# 2-Oxocarboxylic acid metabolism - Brevibacillus humidisoli
KEGG pathway bhui01210
Organism: Brevibacillus humidisoli (Prokaryotes > Bacteria > Bacilli > Brevibacillus)
Derived from the reference map by orthology, which does not show that the pathway is active here.
Class: Pathway map

[Valine/isoleucine biosynthesis, pyruvate => valine / 2-oxobutanoate => isoleucine (module M00019, complete in this genome)]
(1) Pyruvate => (S)-2-Acetolactate. (S)-2-Acetolactate + CO2 <=> 2 Pyruvate (R00226, EC 2.2.1.6). Catalysed by acetolactate synthase I/II/III large subunit: ilvB (LOK74_14125); acetolactate synthase I/III small subunit: ilvN (LOK74_14120).
(2) (S)-2-Acetolactate <=> 3-Hydroxy-3-methyl-2-oxobutanoic acid (R05071, EC 1.1.1.86). Catalysed by ketol-acid reductoisomerase: ilvC (LOK74_14115).
(3) 3-Hydroxy-3-methyl-2-oxobutanoic acid => (R)-2,3-Dihydroxy-3-methylbutanoate. (R)-2,3-Dihydroxy-3-methylbutanoate + NADP+ <=> 3-Hydroxy-3-methyl-2-oxobutanoic acid + NADPH + H+ (R04440, EC 1.1.1.86). Catalysed by ketol-acid reductoisomerase: ilvC.
Alternative to steps 2-3: (S)-2-Acetolactate => (R)-2,3-Dihydroxy-3-methylbutanoate. (R)-2,3-Dihydroxy-3-methylbutanoate + NADP+ <=> (S)-2-Acetolactate + NADPH + H+ (R04439, EC 1.1.1.86). Catalysed by ketol-acid reductoisomerase: ilvC.
(4) (R)-2,3-Dihydroxy-3-methylbutanoate => 3-Methyl-2-oxobutanoic acid. (R)-2,3-Dihydroxy-3-methylbutanoate <=> 3-Methyl-2-oxobutanoic acid + H2O (R04441, EC 4.2.1.9). Catalysed by dihydroxy-acid dehydratase: ilvD (LOK74_14905), LOK74_22790.
(5) 3-Methyl-2-oxobutanoic acid <=> L-Valine. L-Valine + 2-Oxoglutarate <=> 3-Methyl-2-oxobutanoic acid + L-Glutamate (R01214, EC 2.6.1.42). Catalysed by branched-chain amino acid aminotransferase: LOK74_05095, ilvE (LOK74_13205).
(6) New starting compound: 2-Oxobutanoate => (S)-2-Aceto-2-hydroxybutanoate. Pyruvate + 2-Oxobutanoate <=> (S)-2-Aceto-2-hydroxybutanoate + CO2 (R08648, EC 2.2.1.6). Catalysed by acetolactate synthase I/II/III large subunit: ilvB; acetolactate synthase I/III small subunit: ilvN.
(7) (S)-2-Aceto-2-hydroxybutanoate <=> (R)-3-Hydroxy-3-methyl-2-oxopentanoate (R05069, EC 1.1.1.86). Catalysed by ketol-acid reductoisomerase: ilvC.
(8) (R)-3-Hydroxy-3-methyl-2-oxopentanoate => (R)-2,3-Dihydroxy-3-methylpentanoate. (R)-2,3-Dihydroxy-3-methylpentanoate + NADP+ <=> (R)-3-Hydroxy-3-methyl-2-oxopentanoate + NADPH + H+ (R05068, EC 1.1.1.86). Catalysed by ketol-acid reductoisomerase: ilvC.
(9) (R)-2,3-Dihydroxy-3-methylpentanoate => (S)-3-Methyl-2-oxopentanoic acid. (R)-2,3-Dihydroxy-3-methylpentanoate <=> (S)-3-Methyl-2-oxopentanoic acid + H2O (R05070, EC 4.2.1.9). Catalysed by dihydroxy-acid dehydratase: ilvD, LOK74_22790.
(10) (S)-3-Methyl-2-oxopentanoic acid <=> L-Isoleucine. L-Isoleucine + 2-Oxoglutarate <=> (S)-3-Methyl-2-oxopentanoic acid + L-Glutamate (R02199, EC 2.6.1.42). Catalysed by branched-chain amino acid aminotransferase: LOK74_05095, ilvE.

[Citrate cycle, first carbon oxidation, oxaloacetate => 2-oxoglutarate (module M00010, complete in this genome)]
(1) Oxaloacetate + Acetyl-CoA => Citrate. Citrate + CoA <=> Acetyl-CoA + H2O + Oxaloacetate (R00351, EC 2.3.3.1, 2.3.3.5). Catalysed by citrate synthase: citZ (LOK74_03040), LOK74_23325.
(2) Citrate => Isocitrate. Citrate <=> cis-Aconitate + H2O (R01325, EC 4.2.1.3). Catalysed by aconitate hydratase: acnA (LOK74_14840). Then: Isocitrate <=> cis-Aconitate + H2O (R01900, EC 4.2.1.3). Catalysed by aconitate hydratase: acnA. Alternatively: Citrate <=> Isocitrate (R01324, EC 4.2.1.3). Catalysed by aconitate hydratase: acnA.
(3) Isocitrate => 2-Oxoglutarate. Isocitrate + NADP+ <=> Oxalosuccinate + NADPH + H+ (R01899, EC 1.1.1.42). Catalysed by isocitrate dehydrogenase: icd (LOK74_03045). Then: Oxalosuccinate <=> 2-Oxoglutarate + CO2 (R00268, EC 1.1.1.42). Catalysed by isocitrate dehydrogenase: icd. Alternatively: Isocitrate + NADP+ <=> 2-Oxoglutarate + CO2 + NADPH + H+ (R00267, EC 1.1.1.42). Catalysed by isocitrate dehydrogenase: icd.

[Ornithine biosynthesis, glutamate => ornithine (module M00028, complete in this genome)]
(1) L-Glutamate => N-Acetyl-L-glutamate. Acetyl-CoA + L-Glutamate <=> CoA + N-Acetyl-L-glutamate (R00259, EC 2.3.1.1). Catalysed by amino-acid N-acetyltransferase: LOK74_15250.
(2) N-Acetyl-L-glutamate => N-Acetyl-L-glutamate 5-phosphate. ATP + N-Acetyl-L-glutamate <=> ADP + N-Acetyl-L-glutamate 5-phosphate (R02649, EC 2.7.2.8). Catalysed by acetylglutamate kinase: argB (LOK74_18560).
(3) N-Acetyl-L-glutamate 5-phosphate => N-Acetyl-L-glutamate 5-semialdehyde. N-Acetyl-L-glutamate 5-semialdehyde + Orthophosphate + NADP+ <=> N-Acetyl-L-glutamate 5-phosphate + NADPH + H+ (R03443, EC 1.2.1.38). Catalysed by N-acetyl-gamma-glutamyl-phosphate reductase: argC (LOK74_18565).
(4) N-Acetyl-L-glutamate 5-semialdehyde => N-Acetylornithine. N-Acetylornithine + 2-Oxoglutarate <=> N-Acetyl-L-glutamate 5-semialdehyde + L-Glutamate (R02283, EC 2.6.1.11). Catalysed by acetylornithine/N-succinyldiaminopimelate aminotransferase: LOK74_04950, LOK74_18555.
(5) N-Acetylornithine => L-Ornithine. N-Acetylornithine + H2O <=> Acetate + L-Ornithine (R00669, EC 3.5.1.16). Catalysed by acetylornithine deacetylase: LOK74_11775.

[Leucine biosynthesis, 2-oxoisovalerate => 2-oxoisocaproate (module M00432, complete in this genome)]
(1) 3-Methyl-2-oxobutanoic acid + Acetyl-CoA => alpha-Isopropylmalate. alpha-Isopropylmalate + CoA <=> Acetyl-CoA + 3-Methyl-2-oxobutanoic acid + H2O (R01213, EC 2.3.3.13). Catalysed by 2-isopropylmalate synthase: LOK74_14110, LOK74_14565, cimA (LOK74_15300).
(2) alpha-Isopropylmalate => (2R,3S)-3-Isopropylmalate. alpha-Isopropylmalate <=> 2-Isopropylmaleate + H2O (R03968, EC 4.2.1.33). Catalysed by 3-isopropylmalate/(R)-2-methylmalate dehydratase large subunit: leuC (LOK74_09580); 3-isopropylmalate/(R)-2-methylmalate dehydratase small subunit: leuD (LOK74_09585). Then: (2R,3S)-3-Isopropylmalate <=> 2-Isopropylmaleate + H2O (R04001, EC 4.2.1.33). Catalysed by 3-isopropylmalate/(R)-2-methylmalate dehydratase large subunit: leuC; 3-isopropylmalate/(R)-2-methylmalate dehydratase small subunit: leuD.
(3) (2R,3S)-3-Isopropylmalate => 4-Methyl-2-oxopentanoate. (2R,3S)-3-Isopropylmalate + NAD+ <=> (2S)-2-Isopropyl-3-oxosuccinate + NADH + H+ (R04426, EC 1.1.1.85). Catalysed by 3-isopropylmalate dehydrogenase: leuB (LOK74_14105). Then: 4-Methyl-2-oxopentanoate + CO2 <=> (2S)-2-Isopropyl-3-oxosuccinate (R01652). Non-enzymatic.

[Ectoine biosynthesis, aspartate => ectoine (module M00033, complete in this genome)]
(1) L-Aspartate => 4-Phospho-L-aspartate. ATP + L-Aspartate <=> ADP + 4-Phospho-L-aspartate (R00480, EC 2.7.2.4). Catalysed by aspartate kinase: LOK74_01090, dapG (LOK74_06715), LOK74_13670, LOK74_22485.
(2) 4-Phospho-L-aspartate => L-Aspartate 4-semialdehyde. L-Aspartate 4-semialdehyde + Orthophosphate + NADP+ <=> 4-Phospho-L-aspartate + NADPH + H+ (R02291, EC 1.2.1.11). Catalysed by aspartate-semialdehyde dehydrogenase: LOK74_06710.
(3) L-Aspartate 4-semialdehyde => L-2,4-Diaminobutanoate. L-Glutamate + L-Aspartate 4-semialdehyde <=> 2-Oxoglutarate + L-2,4-Diaminobutanoate (R06977, EC 2.6.1.76). Catalysed by diaminobutyrate-2-oxoglutarate transaminase: ectB (LOK74_01075), LOK74_15445.
(4) L-2,4-Diaminobutanoate => N(gamma)-Acetyldiaminobutyrate. L-2,4-Diaminobutanoate + Acetyl-CoA <=> N(gamma)-Acetyldiaminobutyrate + CoA (R06978, EC 2.3.1.178). Catalysed by L-2,4-diaminobutyric acid acetyltransferase: ectA (LOK74_01070).
(5) N(gamma)-Acetyldiaminobutyrate => Ectoine. N(gamma)-Acetyldiaminobutyrate <=> H2O + Ectoine (R06979, EC 4.2.1.108). Catalysed by L-ectoine synthase: LOK74_01080.

[Isoleucine biosynthesis, pyruvate => 2-oxobutanoate (module M00535, partly present)]
(1) Pyruvate => (R)-2-Methylmalate. Reaction R07399. No gene is listed for this step.
(2) (R)-2-Methylmalate => 2-Methylmaleate. (R)-2-Methylmalate <=> 2-Methylmaleate + H2O (R03896, EC 4.2.1.35). Catalysed by 3-isopropylmalate/(R)-2-methylmalate dehydratase large subunit: leuC; 3-isopropylmalate/(R)-2-methylmalate dehydratase small subunit: leuD.
(3) 2-Methylmaleate => D-erythro-3-Methylmalate. 2-Methylmaleate + H2O <=> D-erythro-3-Methylmalate (R03898, EC 4.2.1.35). Catalysed by 3-isopropylmalate/(R)-2-methylmalate dehydratase large subunit: leuC; 3-isopropylmalate/(R)-2-methylmalate dehydratase small subunit: leuD.
(4) D-erythro-3-Methylmalate => 2-Oxobutanoate. 2-Oxobutanoate + CO2 + NADH + H+ <=> D-erythro-3-Methylmalate + NAD+ (R00994, EC 1.1.1.85). Catalysed by 3-isopropylmalate dehydrogenase: leuB.

[Further reactions]
Links 2-Oxoglutarate + L-Phenylalanine and L-Glutamate + Phenylpyruvate. L-Phenylalanine + 2-Oxoglutarate <=> Phenylpyruvate + L-Glutamate (R00694, EC 2.6.1.1). Catalysed by aspartate aminotransferase: LOK74_09665.
Links 2-Oxoglutarate + L-Tyrosine and L-Glutamate + 3-(4-Hydroxyphenyl)pyruvate. L-Tyrosine + 2-Oxoglutarate <=> 3-(4-Hydroxyphenyl)pyruvate + L-Glutamate (R00734, EC 2.6.1.1). Catalysed by aspartate aminotransferase: LOK74_09665.
2-Oxoglutarate => Succinyl-CoA. 2 Reduced ferredoxin + Succinyl-CoA + CO2 + 2 H+ <=> 2 Oxidized ferredoxin + 2-Oxoglutarate + CoA (R01197, EC 1.2.7.11, 1.2.7.3). Catalysed by 2-oxoglutarate/2-oxoacid ferredoxin oxidoreductase subunit alpha: LOK74_06885; 2-oxoglutarate/2-oxoacid ferredoxin oxidoreductase subunit beta: LOK74_06890.
2-Oxoglutarate => Succinyl-CoA. 2-Oxoglutarate + CoA + NAD+ <=> Succinyl-CoA + CO2 + NADH + H+ (R08549, EC 1.2.1.105). Catalysed by 2-oxoglutarate dehydrogenase E1 component: LOK74_05830; dihydrolipoyl dehydrogenase: lpdA (LOK74_07185), lpdA (LOK74_07675), lpdA (LOK74_10500), lpdA (LOK74_16410), lpdA (LOK74_23255); 2-oxoglutarate dehydrogenase E2 component (dihydrolipoamide succinyltransferase): odhB (LOK74_05835).
2-Oxoadipate => Glutaryl-CoA. 2-Oxoadipate + CoA + NAD+ <=> Glutaryl-CoA + CO2 + NADH + H+ (R01933, EC 1.2.1.-). Catalysed by dihydrolipoyl dehydrogenase: lpdA; 2-oxoglutarate dehydrogenase E2 component (dihydrolipoamide succinyltransferase): odhB.
2-Oxoadipate <=> L-2-Aminoadipate. L-2-Aminoadipate + 2-Oxoglutarate <=> 2-Oxoadipate + L-Glutamate (R01939, EC 2.6.1.39). Catalysed by 2-aminoadipate transaminase: LOK74_01835.
Pyruvate => Acetyl-CoA. Pyruvate + CoA + NAD+ <=> Acetyl-CoA + CO2 + NADH + H+ (R00209, EC 1.2.1.104). Catalysed by pyruvate dehydrogenase E1 component subunit alpha: pdhA (LOK74_07170); pyruvate dehydrogenase E1 component subunit beta: LOK74_07175; dihydrolipoyl dehydrogenase: lpdA; pyruvate dehydrogenase E2 component (dihydrolipoyllysine-residue acetyltransferase): LOK74_07180, LOK74_07670, LOK74_16415, LOK74_23250.
Pyruvate => Acetyl-CoA. 2 Reduced ferredoxin + Acetyl-CoA + CO2 + 2 H+ <=> 2 Oxidized ferredoxin + Pyruvate + CoA (R01196, EC 1.2.7.1, 1.2.7.11). Catalysed by pyruvate ferredoxin oxidoreductase alpha subunit: LOK74_16295; pyruvate ferredoxin oxidoreductase gamma subunit: LOK74_16300; 2-oxoglutarate/2-oxoacid ferredoxin oxidoreductase subunit alpha: LOK74_06885; 2-oxoglutarate/2-oxoacid ferredoxin oxidoreductase subunit beta: LOK74_06890.
3-Methyl-2-oxobutanoic acid => 2-Methylpropanoyl-CoA. 3-Methyl-2-oxobutanoic acid + CoA + NAD+ <=> 2-Methylpropanoyl-CoA + CO2 + NADH + H+ (R01210, EC 1.2.1.25). Catalysed by 2-oxoisovalerate dehydrogenase E1 component subunit alpha: LOK74_10495; 2-oxoisovalerate dehydrogenase E1 component subunit beta: LOK74_10490; dihydrolipoyl dehydrogenase: lpdA; 2-oxoisovalerate dehydrogenase E2 component (dihydrolipoyl transacylase): LOK74_10485.
2-Oxobutanoate => Propanoyl-CoA. 2 Oxidized ferredoxin + 2-Oxobutanoate + CoA <=> 2 Reduced ferredoxin + Propanoyl-CoA + CO2 + 2 H+ (R01199, EC 1.2.7.1). Catalysed by pyruvate ferredoxin oxidoreductase alpha subunit: LOK74_16295; pyruvate ferredoxin oxidoreductase gamma subunit: LOK74_16300.
2-Oxobutanoate <=> (S)-2-Aminobutanoate. (S)-2-Aminobutanoate + 2-Oxoglutarate <=> 2-Oxobutanoate + L-Glutamate (R10991, EC 2.6.1.42). Catalysed by branched-chain amino acid aminotransferase: LOK74_05095, ilvE.
(S)-3-Methyl-2-oxopentanoic acid => (S)-2-Methylbutanoyl-CoA. (S)-3-Methyl-2-oxopentanoic acid + CoA + NAD+ <=> (S)-2-Methylbutanoyl-CoA + CO2 + NADH + H+ (R03171, EC 1.2.1.25). Catalysed by 2-oxoisovalerate dehydrogenase E1 component subunit alpha: LOK74_10495; 2-oxoisovalerate dehydrogenase E1 component subunit beta: LOK74_10490; dihydrolipoyl dehydrogenase: lpdA; 2-oxoisovalerate dehydrogenase E2 component (dihydrolipoyl transacylase): LOK74_10485.
Oxaloacetate <=> L-Aspartate. L-Aspartate + 2-Oxoglutarate <=> Oxaloacetate + L-Glutamate (R00355, EC 2.6.1.1). Catalysed by aspartate aminotransferase: LOK74_09665.
alpha-Isopropylmalate => (2R,3S)-3-Isopropylmalate. (2R,3S)-3-Isopropylmalate <=> alpha-Isopropylmalate (R10170, EC 4.2.1.33). Catalysed by 3-isopropylmalate/(R)-2-methylmalate dehydratase large subunit: leuC; 3-isopropylmalate/(R)-2-methylmalate dehydratase small subunit: leuD.
(2R,3S)-3-Isopropylmalate => 4-Methyl-2-oxopentanoate. (2R,3S)-3-Isopropylmalate + NAD+ <=> 4-Methyl-2-oxopentanoate + CO2 + NADH + H+ (R10052, EC 1.1.1.85). Catalysed by 3-isopropylmalate dehydrogenase: leuB.
4-Methyl-2-oxopentanoate <=> L-Leucine. L-Leucine + 2-Oxoglutarate <=> 4-Methyl-2-oxopentanoate + L-Glutamate (R01090, EC 2.6.1.42). Catalysed by branched-chain amino acid aminotransferase: LOK74_05095, ilvE.
4-Methyl-2-oxopentanoate => 3-Methylbutanoyl-CoA. 4-Methyl-2-oxopentanoate + CoA + NAD+ <=> 3-Methylbutanoyl-CoA + CO2 + NADH + H+ (R01651, EC 1.2.1.25). Catalysed by 2-oxoisovalerate dehydrogenase E1 component subunit alpha: LOK74_10495; 2-oxoisovalerate dehydrogenase E1 component subunit beta: LOK74_10490; dihydrolipoyl dehydrogenase: lpdA; 2-oxoisovalerate dehydrogenase E2 component (dihydrolipoyl transacylase): LOK74_10485.
L-Alanine <=> Pyruvate. L-Alanine + Glyoxylate <=> Pyruvate + Glycine (R00369, EC 2.6.1.-). Catalysed by 2-aminoadipate transaminase: LOK74_01835.
2-(2'-Methylthio)ethylmalic acid <=> 3-(2'-Methylthio)ethylmalic acid (R08620, EC 4.2.1.170). Catalysed by 3-isopropylmalate/(R)-2-methylmalate dehydratase large subunit: leuC.
Links 2-Oxo-5-methylthiopentanoic acid and Homomethionine. 2-Oxo-5-methylthiopentanoic acid + L-Amino acid <=> Homomethionine + 2-Oxo acid (R08622, EC 2.6.1.-). Catalysed by branched-chain amino acid aminotransferase: LOK74_05095, ilvE.
2-(3'-Methylthio)propylmalic acid <=> 3-(3'-Methylthio)propylmalic acid (R08624, EC 4.2.1.170). Catalysed by 3-isopropylmalate/(R)-2-methylmalate dehydratase large subunit: leuC.
Links 2-Oxo-6-methylthiohexanoic acid and Dihomomethionine. 2-Oxo-6-methylthiohexanoic acid + L-Amino acid <=> Dihomomethionine + 2-Oxo acid (R08626, EC 2.6.1.-). Catalysed by branched-chain amino acid aminotransferase: LOK74_05095, ilvE.
2-(4'-Methylthio)butylmalic acid <=> 3-(4'-Methylthio)butylmalic acid (R08628, EC 4.2.1.170). Catalysed by 3-isopropylmalate/(R)-2-methylmalate dehydratase large subunit: leuC.
2-(5'-Methylthio)pentylmalic acid <=> 3-(5'-Methylthio)pentylmalic acid (R08634, EC 4.2.1.170). Catalysed by 3-isopropylmalate/(R)-2-methylmalate dehydratase large subunit: leuC.
2-(6'-Methylthio)hexylmalic acid <=> 3-(6'-Methylthio)hexylmalic acid (R08641, EC 4.2.1.170). Catalysed by 3-isopropylmalate/(R)-2-methylmalate dehydratase large subunit: leuC.
2-(7'-Methylthio)heptylmalic acid <=> 3-(7'-Methylthio)heptylmalic acid (R08645, EC 4.2.1.170). Catalysed by 3-isopropylmalate/(R)-2-methylmalate dehydratase large subunit: leuC.

[Modules complete in this genome]
Valine/isoleucine biosynthesis, pyruvate => valine / 2-oxobutanoate => isoleucine (M00019)
Ornithine biosynthesis, glutamate => ornithine (M00028)
Ectoine biosynthesis, aspartate => ectoine (M00033)
Citrate cycle, first carbon oxidation, oxaloacetate => 2-oxoglutarate (M00010)
Citrate cycle, second carbon oxidation, 2-oxoglutarate => oxaloacetate (M00011)
Leucine biosynthesis, 2-oxoisovalerate => 2-oxoisocaproate (M00432)
Pyruvate oxidation, pyruvate => acetyl-CoA (M00307)
